One subsystem of allOutput (diCenzo-GC/S_meliloti_pSymA_swapping), a genome-scale metabolic model of an organism or community that the file does not name: 13 reactions and 10 genes.
The model file names no subsystems; reactions are grouped by the subsystem or pathway that their identifiers have in BiGG, VMH, KEGG or MetaCyc, so a group may be only a fragment of its pathway.

1. GTP 7,8-8,9-dihydrolase, EC 3.5.4.16
   H2O + GTP => Formamidopyrimidine nucleoside triphosphate  (cytosol)
   Genes: smc01005

2. Formamidopyrimidine nucleoside triphosphate 7,8-8,9-dihydrolase, EC 3.5.4.16
   H2O + Formamidopyrimidine nucleoside triphosphate <=> H+ + 2,5-Diaminopyrimidine nucleoside triphosphate + Formate  (cytosol)
   Genes: smc01005

3. GTP 7,8-8,9-dihydrolase, EC 3.5.4.16
   2,5-Diaminopyrimidine nucleoside triphosphate <=> 2,5-Diamino-6-(5'-triphosphoryl-3',4'-trihydroxy-2'-oxopentyl)- amino-4-oxopyrimidine  (cytosol)
   Genes: smc01005

4. 2-Amino-4-hydroxy-6-(erythro-1,2,3-trihydroxypropyl), EC 3.5.4.16
   2,5-Diamino-6-(5'-triphosphoryl-3',4'-trihydroxy-2'-oxopentyl)- amino-4-oxopyrimidine => H2O + 7,8-Dihydroneopterin 3'-triphosphate  (cytosol)
   Genes: smc01005

5. 2-Amino-4-hydroxy-6-(erythro-1,2,3-trihydroxypropyl), EC 3.1.3.1
   3 H2O + 7,8-Dihydroneopterin 3'-triphosphate => 3 H+ + 3 Phosphate + Dihydroneopterin  (cytosol)
   Genes: smc01907 or smc03108

6. 2-Amino-4-hydroxy-6-(D-erythro-1,2,3-trihydroxypropyl)-7,8-, EC 4.1.2.25
   Dihydroneopterin <=> 6-hydroxymethyl dihydropterin + Glycolaldehyde  (cytosol)
   Genes: smc00463

7. 2-Amino-4-hydroxy-6-hydroxymethyl-7,8-dihydropteridine:4-, EC 2.5.1.15
   ABEE + 6-hydroxymethyl dihydropterin <=> H2O + Dihydropteroate  (cytosol)
   Genes: smc00462

8. 7,8-dihydropteroate:L-glutamate ligase (ADP-forming), EC 6.3.2.12, 6.3.2.17
   ATP + L-Glutamate + Dihydropteroate => H+ + ADP + Phosphate + Dihydrofolate  (cytosol)
   Genes: smc02763 and smc02763

9. ATP:2-amino-4-hydroxy-6-hydroxymethyl-7,8-dihydropteridine, EC 2.7.6.3
   ATP + 6-hydroxymethyl dihydropterin <=> AMP + 2-Amino-4-hydroxy-6-hydroxymethyl-7-8-dihydropteridinediphosphate  (cytosol)
   Genes: smc00465

10. 2-Amino-4-hydroxy-6-hydroxymethyl-7,8-dihydropteridine-, EC 2.5.1.15
   ABEE + 2-Amino-4-hydroxy-6-hydroxymethyl-7-8-dihydropteridinediphosphate => PPi + Dihydropteroate  (cytosol)
   Genes: smc00462

11. chorismate:L-glutamine aminotransferase, EC 2.6.1.85
   L-Glutamine + Chorismate <=> L-Glutamate + ADC  (cytosol)
   Genes: smc04013 or smc02725 or smc02725

12. Tetrahydrofolate:L-glutamate gamma-ligase (ADP-forming), EC 6.3.2.17
   ATP + L-Glutamate + Tetrahydrofolate => H+ + ADP + Phosphate + THF-L-glutamate  (cytosol)
   Genes: smc02763 and smc02763

13. 4-amino-4-deoxychorismate pyruvate-lyase, EC 4.1.3.38
   ADC => H+ + Pyruvate + ABEE  (cytosol)
   Genes: smc04014

Genes: smc01005, smc04014, smc02763, smc00462, smc00463, smc00465, smc04013, smc02725, smc01907, smc03108

Subsystem: Folate biosynthesis